One subsystem of BV (cumbof/muODE), a genome-scale metabolic model of an organism or community that the file does not name: 3 reactions and 3 genes.

- L-Phenylalanine → NH3 + (E)-Cinnamate in the cytosol. L-phenylalanine ammonia-lyase (trans-cinnamate-forming) (EC 4.3.1.23, 4.3.1.25), encoded by CP000139_1_1021 or CP000139_1_351. KEGG R00697; MetaNetX MNXR106649.
- ATP + CoA + (E)-Cinnamate → H+ + AMP + PPi + Cinnamoyl-CoA in the cytosol. trans-Cinnamate:CoA ligase (AMP-forming) (EC 6.2.1.-, 6.2.1.12), encoded by CP000139_1_2746. KEGG R02255; MetaNetX MNXR107411.
- L-Tyrosine → NH3 + 4-Coumarate in the cytosol. L-tyrosine ammonia-lyase (trans-p-hydroxycinnamate-forming) (EC 4.3.1.23, 4.3.1.25), encoded by CP000139_1_1021 or CP000139_1_351. KEGG R00737; MetaNetX MNXR106661.

Genes: CP000139_1_1021, CP000139_1_351, CP000139_1_2746

Subsystem: trans-cinnamoyl-CoA biosynthesis